One subsystem of C_acetobutylicum (DriesClose/Validation-PaRMMoSaHN), a genome-scale metabolic model of an organism or community that the file does not name: 15 reactions and 5 genes.

reaction | equation | compartment | EC | gene rule | PMID
Adenosine:phosphate alpha-D-ribosyltransferase | Phosphate + Adenosine ⇌ Adenine + Ribose 1-phosphate | cytosol | 2.4.2.1 | BCPNCO_10610 | -
AMP:diphosphate phospho-D-ribosyltransferase | PRPP + Adenine → PPi + H+ + AMP | cytosol | 2.4.2.7 | BCPNCO_11640 or BCPNCO_16360 | -
Deoxyadenosine:orthophosphate ribosyltransferase | Phosphate + Deoxyadenosine ⇌ Adenine + deoxyribose-1-phosphate | cytosol | 2.4.2.1 | BCPNCO_10610 | -
Deoxyguanosine:orthophosphate ribosyltransferase | Phosphate + Deoxyguanosine ⇌ Guanine + deoxyribose-1-phosphate | cytosol | 2.4.2.2, 2.4.2.4 | BCPNCO_08025 or BCPNCO_10610 | -
GMP:diphosphate 5-phospho-alpha-D-ribosyltransferase | PRPP + Guanine → PPi + H+ + GMP | cytosol | 2.4.2.7 | BCPNCO_04625 or BCPNCO_11640 or BCPNCO_16360 | -
guanosine:phosphate alpha-D-ribosyltransferase | Phosphate + Guanosine ⇌ Ribose 1-phosphate + Guanine | cytosol | 2.4.2.1 | BCPNCO_10610 | -
inosine:phosphate alpha-D-ribosyltransferase | Phosphate + Inosine ⇌ Ribose 1-phosphate + HYXN | cytosol | 2.4.2.1 | BCPNCO_10610 | -
Deoxyinosine:orthophosphate ribosyltransferase | Phosphate + Deoxyinosine ⇌ HYXN + deoxyribose-1-phosphate | cytosol | 2.4.2.2, 2.4.2.4 | BCPNCO_08025 or BCPNCO_10610 | -
deoxyuridine:orthophosphate 2-deoxy-D-ribosyltransferase | Phosphate + Deoxyuridine ⇌ Uracil + deoxyribose-1-phosphate | cytosol | 2.4.2.2, 2.4.2.4 | BCPNCO_08025 or BCPNCO_10610 | -
purine-nucleoside:phosphate ribosyltransferase | Phosphate + Nebularine ⇌ Ribose 1-phosphate + Purine | cytosol | 2.4.2.1 | BCPNCO_10610 | -
N-Ribosylnicotinamide:orthophosphate ribosyltransferase | Phosphate + N-Ribosylnicotinamide → H+ + Nicotinamide + Ribose 1-phosphate | cytosol | 2.4.2.1 | BCPNCO_10610 | -
Nicotinate D-ribonucleoside:orthophosphate ribosyltransferase | Phosphate + Nicotinate D-ribonucleoside → H+ + Ribose 1-phosphate + Niacin | cytosol | 2.4.2.1 | BCPNCO_10610 | -
Xanthosine:orthophosphate ribosyltransferase | Phosphate + Xanthosine → Ribose 1-phosphate + XAN | cytosol | 2.4.2.1 | BCPNCO_10610 | -
1-(5'-Phosphoribosyl)-5-amino-4-imidazolecarboxamide:pyrophosphate phosphoribosyltransferase | PRPP + 5-Amino-4-imidazolecarboxyamide → PPi + H+ + AICAR | cytosol | 2.4.2.7 | BCPNCO_11640 | -
adenine phosphoribosyltransferase | PPi + H+ + AICAR ⇌ PRPP + C04051 | cytosol | 2.4.2.7 | BCPNCO_11640 | -

Genes: BCPNCO_11640, BCPNCO_16360, BCPNCO_04625, BCPNCO_10610, BCPNCO_08025

Subsystem: adenine and adenosine salvage I